One subsystem of 1380767.3 (emmamglass/PATHGENN), a genome-scale metabolic model of Campylobacter jejuni subsp. jejuni 00-2426: 8 reactions and 4 genes.
The model file names no subsystems; reactions are grouped by the subsystem or pathway that their identifiers have in BiGG, VMH, KEGG or MetaCyc, so a group may be only a fragment of its pathway.
The model names genes by KEGG entries, such as cjj:CJJ81176_0296. These are probably homologs, not this organism's own genes.

- L-Valine + 2-Oxoglutarate <=> L-Glutamate + 3-Methyl-2-oxobutanoate in the cytosol. Valine Transaminase (EC 2.6.1.42, 2.6.1.6), encoded by cjj:CJJ81176_0296.
- L-Isoleucine + 2-Oxoglutarate <=> L-Glutamate + 3MOP in the cytosol. Isoleucine Transaminase (EC 2.6.1.42), encoded by cjj:CJJ81176_0296.
- L-Leucine + 2-Oxoglutarate <=> L-Glutamate + 4MOP in the cytosol. BRANCHED-CHAINAMINOTRANSFERLEU-RXN (EC 2.6.1.42, 2.6.1.6, 2.6.1.67), encoded by cjj:CJJ81176_0296.
- 4MOP + TPP + H+ <=> 3-Methyl-1-hydroxybutyl-TPP + CO2 in the cytosol. 3-methyl-2-oxobutanoate dehydrogenase, 4-Methyl-2-oxopentanoate transforming (EC 1.2.4.4), encoded by nba:CUN60_05185 or sta:STHERM_c19760.
- TPP + H+ + 3MOP <=> 2-Methyl-1-hydroxybutyl-TPP + CO2 in the cytosol. 3-methyl-2-oxobutanoate dehydrogenase, 3-Methyl-2-oxopentanoate transforming (EC 1.2.4.4), encoded by nba:CUN60_05185 or sta:STHERM_c19760.
- TPP + H+ + 3-Methyl-2-oxobutanoate <=> CO2 + 2-Methyl-1-hydroxypropyl-TPP in the cytosol. 3-methyl-2-oxobutanoate dehydrogenase (EC 1.2.4.4), encoded by nba:CUN60_05185 or sta:STHERM_c19760.
- 2-Methyl-1-hydroxypropyl-TPP + Lipoamide <=> TPP + S-(2-Methylpropionyl)-dihydrolipoamide in the cytosol. 3-methyl-2-oxobutanoate dehydrogenase, 2-Methyl-1-hydroxypropyl-ThPP transforming (EC 1.2.4.4), encoded by nba:CUN60_05185 or sta:STHERM_c19760.
- L-methylmalonyl-CoA <=> D-methylmalonyl-CoA in the cytosol. Methylmalonyl-Coa Epimerase (EC 5.1.99.1), encoded by cjb:BN148_1301.

Subsystem: Valine, leucine and isoleucine degradation